A KEGG organism pathway
Organism: Streptococcus suis T15 (Prokaryotes > Bacteria > Bacilli > Streptococcus)
Genes are placed on KEGG's reference pathway by orthology. The organism may not use every step.

Genes:
  recJ (T15_0656): single-stranded-DNA-specific exonuclease RecJ [K07462; EC 3.1.-.-]
  ssb (T15_0134): single-stranded DNA-binding protein [K03111]
  T15_1889: single-stranded DNA-binding protein [K03111]
  recF (T15_2231): recombination protein F [K03629]
  recO (T15_0023): DNA repair protein RecO [K03584]
  recR (T15_0615): recombination protein RecR [K06187]
  recA (T15_0064): RecA protein [K03553]
  polA (T15_0575): DNA polymerase I [K02335; EC 2.7.7.7]
  ruvA (T15_0059): Holliday junction DNA helicase RuvA [K03550]
  ruvB (T15_0046): Holliday junction DNA helicase RuvB [K03551; EC 5.6.2.4]
  recG (T15_0348): ATP-dependent DNA helicase [K03655; EC 5.6.2.4]
  T15_0205: hypothetical protein [K03581; EC 3.1.11.5]
  dnaE (T15_1437): DNA polymerase III, alpha subunit [K02337; EC 2.7.7.7]
  polC (T15_2027): DNA polymerase III, alpha subunit [K03763; EC 2.7.7.7]
  dnaN (T15_0002): DNA polymerase III subunit beta [K02338; EC 2.7.7.7]
  dnaX (T15_1642): DNA polymerase III subunit gamma/tau [K02343; EC 2.7.7.7]
  holA (T15_1542): DNA polymerase III subunit delta [K02340; EC 2.7.7.7]
  holB (T15_1323): DNA polymerase III, delta' subunit [K02341; EC 2.7.7.7]
  priA (T15_0415): primosome assembly protein PriA [K04066; EC 5.6.2.4]

Name of this pathway: Homologous recombination - Streptococcus suis T15
KEGG pathway ssui03440
Class: Genetic Information Processing > Replication and repair
